One subsystem of filtered-Reactions.tbl (DriesClose/Validation-PaRMMoSaHN), a genome-scale metabolic model of an organism or community that the file does not name: 3 reactions and 4 genes.

1. L-serine ammonia-lyase, EC 4.3.1.19, 4.2.1.16
   L-Serine → Pyruvate + NH3  (cytosol)
   Genes: KDHFCO_09000 and KDHFCO_09005

2. alanine racemase, EC 5.1.1.10, 5.1.1.1
   L-Alanine ⇌ D-Alanine  (cytosol)
   Genes: KDHFCO_08840

3. L-threonine ammonia-lyase (2-oxobutanoate-forming), EC 4.3.1.19, 4.2.1.16
   L-Threonine → NH3 + 2-Oxobutyrate  (cytosol)
   Genes: KDHFCO_06675

Genes: KDHFCO_09000, KDHFCO_09005, KDHFCO_08840, KDHFCO_06675

Subsystem: PWY-8443